Glycerophospholipid metabolism in Toxoplasma gondii ME49
Subsystem of model (BioSystemsUM/merlinv4_paper), a genome-scale metabolic model of Toxoplasma gondii ME49. It holds 5 reactions and 7 genes.
The model file names no subsystems; reactions are grouped by the subsystem or pathway that their identifiers have in BiGG, VMH, KEGG or MetaCyc, so a group may be only a fragment of its pathway.

- Nicotinamide adenine dinucleotide - reduced_C21H27N7O14P2 + H+_H + Dihydroxyacetone phosphate_C3H5O6P <=> Nicotinamide adenine dinucleotide_C21H26N7O14P2 + Glycerol 3-phosphate_C3H7O6P in the 7. H++Nicotinamideadeninedinucleotide-reduced+Dihydroxyacetonephosphate<=>Glycerol3-phosphate+Nicotinamideadeninedinucleotide (EC 1.1.1.94, 1.1.1.8), encoded by TGME49_210260 and TGME49_307570.
- ATP C10H12N5O13P3_C10H12N5O13P3 + Choline C5H14NO_C5H14NO => ADP C10H12N5O10P2_C10H12N5O10P2 + H+_H + Choline phosphate C5H13NO4P_C5H13NO4P in the 4. ATPC10H12N5O13P3+CholineC5H14NO=>H++CholinephosphateC5H13NO4P+ADPC10H12N5O10P2 (EC 2.7.1.32), encoded by TGME49_265000 and TGME49_320630.
- CTP C9H12N3O14P3_C9H12N3O14P3 + H+_H + Choline phosphate C5H13NO4P_C5H13NO4P => CDPcholine C14H25N4O11P2_C14H25N4O11P2 + Diphosphate_HO7P2 in the 4. H++CholinephosphateC5H13NO4P+CTPC9H12N3O14P3=>Diphosphate+CDPcholineC14H25N4O11P2 (EC 2.7.7.15), encoded by TGME49_216930.
- Ethanolamine phosphate C2H7NO4P_C2H7NO4P + CTP C9H12N3O14P3_C9H12N3O14P3 + H+_H => Diphosphate_HO7P2 + CDPethanolamine C11H19N4O11P2_C11H19N4O11P2 in the 4. H++CTPC9H12N3O14P3+EthanolaminephosphateC2H7NO4P=>CDPethanolamineC11H19N4O11P2+Diphosphate (EC 2.7.7.14), encoded by TGME49_310280.
- ATP C10H12N5O13P3_C10H12N5O13P3 + Ethanolamine_C2H8NO => Ethanolamine phosphate C2H7NO4P_C2H7NO4P + ADP C10H12N5O10P2_C10H12N5O10P2 + H+_H in the 4. ATPC10H12N5O13P3+Ethanolamine=>H++EthanolaminephosphateC2H7NO4P+ADPC10H12N5O10P2 (EC 2.7.1.82), encoded by TGME49_306540.

Genes: TGME49_216930, TGME49_210260, TGME49_307570, TGME49_310280, TGME49_265000, TGME49_320630, TGME49_306540